One subsystem of AGORA 1.03 Olsenella profusa F019501, a genome-scale metabolic model of Olsenella profusa F019501: 11 reactions and 12 genes.

1. 3-deoxy-D-arabino-heptulosonate 7-phosphate synthetase, EC 2.5.1.54
   D-Erythrose 4-phosphate + H2O + Phosphoenolpyruvate -> 2-Dehydro-3-deoxy-D-arabino-heptonate 7-phosphate + phosphate  (cytosol)
   Genes: g.207382.CDS.1964 and g.207382.CDS.461 and unknown gene

2. 3-dehydroquinate synthase, EC 4.2.3.4
   2-Dehydro-3-deoxy-D-arabino-heptonate 7-phosphate -> 3-Dehydroquinate + phosphate  (cytosol)
   Genes: g.207382.CDS.1585

3. 3-dehydroquinate dehydratase, irreversible, EC 4.2.1.10
   3-Dehydroquinate -> 3-Dehydroshikimate + H2O  (cytosol)
   Genes: g.207382.CDS.1628

4. shikimate dehydrogenase, EC 1.1.1.25, 1.1.1.282
   3-Dehydroshikimate + H+ + NADPH <-> NADP+ + Shikimate  (cytosol)
   Genes: unknown gene

5. shikimate kinase, EC 2.7.1.71
   ATP + Shikimate -> ADP + H+ + Shikimate 5-phosphate  (cytosol)
   Genes: g.207382.CDS.565 or g.207382.CDS.1821

6. 3-phosphoshikimate 1-carboxyvinyltransferase, EC 2.5.1.19
   Phosphoenolpyruvate + Shikimate 5-phosphate <-> 5-O-(1-Carboxyvinyl)-3-phosphoshikimate + phosphate  (cytosol)
   Genes: g.207382.CDS.1452

7. chorismate synthase, EC 4.2.3.5
   5-O-(1-Carboxyvinyl)-3-phosphoshikimate -> chorismate + phosphate  (cytosol)
   Genes: g.207382.CDS.1318

8. L-arogenate:2-oxoglutarate aminotransferase
   L-Arogenate + Oxaloacetate <-> L-aspartate(1-) + Prephenate  (cytosol)
   Genes: g.207382.CDS.2209

9. prephenate dehydratase, EC 4.2.1.51, 4.2.1.91
   H+ + Prephenate -> CO2 + H2O + keto-phenylpyruvate  (cytosol)
   Genes: g.207382.CDS.1937

10. Phenylalanine Transaminase, EC 2.6.1.1, 2.6.1.5, 2.6.1.57
   2-Oxoglutarate + L-phenylalanine <-> L-glutamate(1-) + keto-phenylpyruvate  (cytosol)
   Genes: g.207382.CDS.2209 or (g.207382.CDS.74 and unknown gene)

11. L-Phenylalanine Carboxy-Lyase, EC 4.1.1.28, 4.1.1.53
   H+ + L-phenylalanine -> CO2 + 2-phenylethanaminium  (cytosol)
   Genes: g.207382.CDS.1999

Genes: g.207382.CDS.1318, g.207382.CDS.1964, g.207382.CDS.461, g.207382.CDS.1585, g.207382.CDS.1628, g.207382.CDS.2209, g.207382.CDS.74, g.207382.CDS.1999, g.207382.CDS.1937, g.207382.CDS.1452, g.207382.CDS.565, g.207382.CDS.1821

Subsystem: Phenylalanine metabolism